Organism: Bos taurus
Category: Metabolic
Propagated by homology from PW037469

## Description
A triglyceride (TG, triacylglycerol, TAG, or triacylglyceride) is an ester derived from glycerol and three fatty acids. Triglycerides are the main constituents of body fat in humans and other animals, as well as vegetable fat. They are also present in the blood to enable the bidirectional transference of adipose fat and blood glucose from the liver, and are a major component of human skin oils. (Wikipedia) De novo biosynthesis of triglycerides is also known as the phosphatidic acid pathway, and it is mainly associated with the liver and adipose tissue. All membrane-localized enzymes are coloured dark green in the image. First, dihydroxyacetone phosphate (or glycerone phosphate) from glycolysis is used by the cytosolic enzyme glycerol-3-phosphate dehydrogenase [NAD(+)] to synthesize sn-glycerol 3-phosphate. Second, the mitochondrial outer membrane enzyme glycerol-3-phosphate acyltransferase esterifies an acyl-group to the sn-1 position of sn-glycerol 3-phosphate to form 1-acyl-sn-glycerol 3-phosphate (lysophosphatidic acid or LPA). The next three steps are localized to the endoplasmic reticulum membrane. The enzyme 1-acyl-sn-glycerol-3-phosphate acyltransferase converts LPA into phosphatidic acid (1,2-diacyl-sn-glycerol 3-phosphate) by esterifying an acyl-group to the sn-2 position of the glycerol backbone. Next, magnesium-dependent phosphatidate phosphatase catalyzes the conversion of phosphatidic acid into diacylglycerol. Last, the enzyme diacylglycerol O-acyltransferase synthesizes triacylglycerol from diacylglycerol and a fatty acyl-CoA.

## Proteins
Glycerol-3-phosphate dehydrogenase [NAD(+)], cytoplasmic (GPD1, Q5EA88)

## Metabolites
Coenzyme A; DG(22:0/i-15:0/0:0); Dihydroxyacetone phosphate; Docosanoyl-CoA; Glycerol 3-phosphate; Hydrogen Ion; Isopentadecanoyl-CoA; Lauroyl-CoA; LysoPA(22:0/0:0); NAD; NADH; PA(22:0/i-15:0); Phosphate; TG(22:0/i-15:0/12:0); Water

## Reactions among these elements
1. Dihydroxyacetone phosphate + NADH => Glycerol 3-phosphate + NAD; catalysed by Glycerol-3-phosphate dehydrogenase [NAD(+)], cytoplasmic (GPD1)
2. Docosanoyl-CoA + Glycerol 3-phosphate => Coenzyme A + LysoPA(22:0/0:0); catalysed by Glycerol-3-phosphate acyltransferase (GNPAT)
3. LysoPA(22:0/0:0) + Isopentadecanoyl-CoA => Coenzyme A + PA(22:0/i-15:0); catalysed by 1-Acyl-sn-glycerol-3-phosphate acyltransferase (AGPAT1)
4. PA(22:0/i-15:0) + Water => DG(22:0/i-15:0/0:0) + Phosphate; catalysed by Phosphatidate phosphatase
5. DG(22:0/i-15:0/0:0) + Lauroyl-CoA => TG(22:0/i-15:0/12:0) + Coenzyme A; catalysed by Diacylglycerol O-acyltransferase

Pathway: De Novo Triacylglycerol Biosynthesis TG(22:0/i-15:0/12:0) (PW163164)